pyridine nucleotide cycling (plants) in an organism or community that the file does not name
Subsystem of GCA_003086375-draft (mjrimon/Sulfolobus-panGEM), a genome-scale metabolic model of an organism or community that the file does not name. It holds 18 reactions and 2 genes.

reaction | equation | compartment | EC | gene rule | PMID
ATP:nicotinamide-nucleotide adenylyltransferase | ATP + Nicotinamide ribonucleotide ⇌ NAD + PPi | cytosol | 2.7.7.1 | PVU70639.1 | -
Adenosine 5'-monophosphate phosphohydrolase | H2O + AMP → Phosphate + Adenosine | cytosol | 3.1.3.5 | - | -
Cytidine-5'-monophosphate phosphohydrolase | H2O + CMP → Phosphate + Cytidine | cytosol | 3.1.3.5 | - | -
Uridine 5'-monophosphate phosphohydrolase | H2O + UMP → Phosphate + Uridine | cytosol | 3.1.3.5 | - | -
Inosine 5'-monophosphate phosphohydrolase | H2O + IMP → Phosphate + Inosine | cytosol | 3.1.3.5 | - | -
Guanosine 5'-monophosphate phosphohydrolase | H2O + GMP → Phosphate + Guanosine | cytosol | 3.1.3.5 | - | -
Nicotinamide amidohydrolase | H2O + Nicotinamide → NH3 + Niacin | cytosol | 3.5.1.19 | PVU70849.1 | -
Thymidylate 5'-phosphohydrolase | H2O + dTMP → Phosphate + Thymidine | cytosol | 3.1.3.5 | - | -
2'-Deoxycytidine 5'-monophosphate phosphohydrolase | H2O + dCMP → Phosphate + Deoxycytidine | cytosol | 3.1.3.5 | - | -
2'-Deoxyguanosine 5'-monophosphate phosphohydrolase | H2O + dGMP → Phosphate + Deoxyguanosine | cytosol | 3.1.3.5 | - | -
2'-Deoxyadenosine 5'-monophosphate phosphohydrolase | H2O + dAMP → Phosphate + Deoxyadenosine | cytosol | 3.1.3.5 | - | -
2'-Deoxyuridine 5'-monophosphate phosphohydrolase | H2O + dUMP → Phosphate + Deoxyuridine | cytosol | 3.1.3.5 | - | -
Nicotinamide ribonucleotide phosphohydrolase | H2O + Nicotinamide ribonucleotide → Phosphate + N-Ribosylnicotinamide | cytosol | 3.1.3.5 | - | -
Xanthosine 5'-phosphate phosphohydrolase | H2O + XMP → Phosphate + Xanthosine | cytosol | 3.1.3.5 | - | -
ATP:nicotinamide-nucleotide adenylyltransferase | ATP + Nicotinate ribonucleotide ⇌ PPi + Deamido-NAD | cytosol | 2.7.7.1 | PVU70639.1 | -
Nicotinate D-ribonucleotide phosphohydrolase | H2O + Nicotinate ribonucleotide → Phosphate + Nicotinate D-ribonucleoside | cytosol | 3.1.3.5 | - | -
5'-ribonucleotide phosphohydrolase | H2O + 5'-Ribonucleotide → H+ + Phosphate + Ribonucleoside | cytosol | 3.1.3.5 | - | -
5'-nucleotidase (dIMP) | H2O + dIMP → Phosphate + Deoxyinosine | cytosol | 3.1.3.5 | - | -

Genes: PVU70639.1, PVU70849.1